iEcolC_1368 (pascalaldo/bigg_models_data): Lipopolysaccharide Biosynthesis / Recycling
Organism: an organism or community that the file does not name
56 reactions and 43 genes.

- ATP [cytosol] + H2O [cytosol] + core oligosaccharide lipid A [cytosol] -> core oligosaccharide lipid A [periplasm] + Phosphate [cytosol] + ADP [cytosol] + H+ [cytosol]. core oligosaccharide lipid A transport via ABC system (periplasm), encoded by EcolC_2682.
- Undecaprenyl diphosphate + core oligosaccharide lipid A -> Undecaprenyl phosphate + core oligosaccharide lipid A diphosphate in the periplasm. Lipid A core kinase (periplasm), encoded by EcolC_1473.
- ATP [cytosol] + H2O [cytosol] + core oligosaccharide lipid A diphosphate [periplasm] -> Phosphate [cytosol] + ADP [cytosol] + H+ [cytosol] + core oligosaccharide lipid A diphosphate [extracellular space]. core oligosaccharide lipid A diphosphate transport via ABC system (periplasm to extracellular), encoded by EcolC_0500 and EcolC_0499 and EcolC_0501 and EcolC_3751 and EcolC_3750.
- Undecaprenyl phosphate [periplasm] -> Undecaprenyl phosphate [cytosol]. undecaprenyl phosphate transport (cytoplasm to periplasm), no gene assigned.
- uridine 5''-diphospho-{beta}-4-deoxy-4-formamido-L-arabinose + Undecaprenyl phosphate -> UDP + undecaprenyl phosphate-4-amino-4-formyl-L-arabinose in the cytosol. undecaprenyl phosphate-L-Ara4FN transferase, encoded by EcolC_1395.
- H2O + undecaprenyl phosphate-4-amino-4-formyl-L-arabinose -> undecaprenyl phosphate-4-amino-4-deoxy-L-arabinose + Formate in the cytosol. undecaprenyl phosphate-L-Ara4FN formylase, encoded by EcolC_1393.
- undecaprenyl phosphate-4-amino-4-deoxy-L-arabinose [cytosol] -> undecaprenyl phosphate-4-amino-4-deoxy-L-arabinose [periplasm]. transport (cytoplasm to periplasm), encoded by EcolC_1391 and EcolC_1390.
- core oligosaccharide lipid A + undecaprenyl phosphate-4-amino-4-deoxy-L-arabinose -> Undecaprenyl phosphate + 4-Amino-4-deoxy-L-arabinose modified core oligosaccharide lipid A in the periplasm. 4-amino-4-deoxy-L-arabinotransferase (LPS lipid A modification, periplasmic face of membrane)), encoded by EcolC_1392.
- ATP [cytosol] + H2O [cytosol] + 4-Amino-4-deoxy-L-arabinose modified core oligosaccharide lipid A [periplasm] -> Phosphate [cytosol] + ADP [cytosol] + H+ [cytosol] + 4-Amino-4-deoxy-L-arabinose modified core oligosaccharide lipid A [extracellular space]. arabinose modified core oligosaccharide lipid A transport via ABC system (periplasm to extracellular), encoded by EcolC_0500 and EcolC_0499 and EcolC_0501 and EcolC_3751 and EcolC_3750.
- ATP [cytosol] + core oligosaccharide lipid A [periplasm] + H2O [cytosol] -> Phosphate [cytosol] + ADP [cytosol] + core oligosaccharide lipid A [extracellular space] + H+ [cytosol]. core oligosaccharide lipid A transport via ABC system (periplasm to extracellular), encoded by EcolC_0500 and EcolC_0499 and EcolC_0501 and EcolC_3751 and EcolC_3750.
- H+ + Hexadecanoate (n-C16:0) + core oligosaccharide lipid A -> H2O + hepta-acylated core oligosaccharide lipid A (E. coli) in the extracellular space. core oligosaccharide lipid A:hexadecanoate transferase (n-C16:0) (extracellular membrane), encoded by EcolC_3022.
- ATP [cytosol] + H2O [cytosol] + (enterobacterial common antigen)x4 core oligosaccharide lipid A [periplasm] -> Phosphate [cytosol] + (enterobacterial common antigen)x4 core oligosaccharide lipid A [extracellular space] + ADP [cytosol] + H+ [cytosol]. enterobacterial common antigen (x4) core oligosaccharide lipid A transport via ABC system (periplasm to extracellular), encoded by EcolC_0500 and EcolC_0499 and EcolC_0501 and EcolC_3751 and EcolC_3750.
- Undecaprenyl-diphospho N-acetylglucosamine-N-acetylmannosaminuronate-N-acetamido-4,6-dideoxy-D-galactose [cytosol] -> Undecaprenyl-diphospho N-acetylglucosamine-N-acetylmannosaminuronate-N-acetamido-4,6-dideoxy-D-galactose [periplasm]. enterobacterial common antigen transferase (flippase, cytoplasm to periplasm), encoded by EcolC_4211.
- 2 Undecaprenyl-diphospho N-acetylglucosamine-N-acetylmannosaminuronate-N-acetamido-4,6-dideoxy-D-galactose -> Undecaprenyl diphosphate + (enterobacterial common antigen)x2 undecaprenyl-diphosphate + H+ in the periplasm. enterobacterial common antigen polymerase (periplasm), encoded by EcolC_4209 and EcolC_4218.
- (enterobacterial common antigen)x2 undecaprenyl-diphosphate + Undecaprenyl-diphospho N-acetylglucosamine-N-acetylmannosaminuronate-N-acetamido-4,6-dideoxy-D-galactose -> Undecaprenyl diphosphate + (enterobacterial common antigen)x3 undecaprenyl-diphosphate + H+ in the periplasm. enterobacterial common antigen polymerase (periplasm), encoded by EcolC_4209 and EcolC_4218.
- (enterobacterial common antigen)x3 undecaprenyl-diphosphate + Undecaprenyl-diphospho N-acetylglucosamine-N-acetylmannosaminuronate-N-acetamido-4,6-dideoxy-D-galactose -> Undecaprenyl diphosphate + (enterobacterial common antigen)x4 undecaprenyl-diphosphate + H+ in the periplasm. enterobacterial common antigen polymerase (periplasm), encoded by EcolC_4209 and EcolC_4218.
- inner core oligosaccharide lipid A (E coli) + UDPglucose -> glucosyl-inner core oligosaccharide lipid A + H+ + UDP in the cytosol. glucosyltransferase I (LPS core synthesis), encoded by EcolC_0080.
- ATP [cytosol] + KDO(2)-lipid IV(A) [periplasm] + H2O [cytosol] -> Phosphate [cytosol] + ADP [cytosol] + H+ [cytosol] + KDO(2)-lipid IV(A) [extracellular space]. KDO(2)-lipid IV A transport via ABC system (periplasm to extracellular), encoded by EcolC_0500 and EcolC_0499 and EcolC_0501 and EcolC_3751 and EcolC_3750.
- Phosphoenolpyruvate + D-Arabinose 5-phosphate + H2O -> Phosphate + 3-Deoxy-D-manno-octulosonate 8-phosphate in the cytosol. 3-deoxy -D-manno-octulosonic -acid 8-phosphate synthase (EC 2.5.1.55), encoded by EcolC_2411.
- 3-Deoxy-D-manno-octulosonate 8-phosphate + H2O -> Phosphate + 3-Deoxy-D-manno-2-octulosonate in the cytosol. 3-deoxy-manno-octulosonate-8-phosphatase (EC 3.1.3.45), encoded by EcolC_0502.
- 3-Deoxy-D-manno-2-octulosonate + CTP -> CMP-3-deoxy-D-manno-octulosonate + Diphosphate in the cytosol. 3-deoxy-manno-octulosonate cytidylyltransferase (EC 2.7.7.38), encoded by EcolC_2678.
- CMP-3-deoxy-D-manno-octulosonate + 2,3,2'3'-Tetrakis(beta-hydroxymyristoyl)-D-glucosaminyl-1,6-beta-D-glucosamine 1,4'-bisphosphate -> CMP + H+ + KDO-lipid IV(A) in the cytosol. 3-deoxy-D-manno-octulosonic acid transferase (EC 2.4.99.12), encoded by EcolC_0078.
- KDO-lipid IV(A) + CMP-3-deoxy-D-manno-octulosonate -> CMP + KDO(2)-lipid IV(A) + H+ in the cytosol. 3-deoxy-D-manno-octulosonic acid transferase (EC 2.4.99.13), encoded by EcolC_0078.
- KDO(2)-lipid IV(A) + Dodecanoyl-ACP (n-C12:0ACP) -> acyl carrier protein + KDO(2)-lipid IV(A) with laurate in the cytosol. Endotoxin Synthesis (lauroyl transferase) (EC 2.3.1.241), encoded by EcolC_2546.
- (R)-3-Hydroxytetradecanoyl-[acyl-carrier protein] + UDP-N-acetyl-D-glucosamine <-> acyl carrier protein + UDP-3-O-(3-hydroxytetradecanoyl)-N-acetylglucosamine in the cytosol. UDP-N-acetylglucosamine acyltransferase (EC 2.3.1.129), encoded by EcolC_2507 and EcolC_3479.
- H2O + UDP-3-O-(3-hydroxytetradecanoyl)-N-acetylglucosamine -> UDP-3-O-(3-hydroxytetradecanoyl)-D-glucosamine + Acetate in the cytosol. UDP-3-O-acetylglucosamine deacetylase (EC 3.5.1.108), encoded by EcolC_3561.
- (R)-3-Hydroxytetradecanoyl-[acyl-carrier protein] + UDP-3-O-(3-hydroxytetradecanoyl)-D-glucosamine -> acyl carrier protein + H+ + UDP-2,3-bis(3-hydroxytetradecanoyl)glucosamine in the cytosol. UDP-3-O-(3-hydroxymyristoyl)glucosamine acyltransferase (EC 2.3.1.191), encoded by EcolC_3481.
- 2,3-Bis(3-hydroxytetradecanoyl)-beta-D-glucosaminyl 1-phosphate + UDP-2,3-bis(3-hydroxytetradecanoyl)glucosamine -> Lipid A Disaccharide + H+ + UDP in the cytosol. Lipid A disaccaride synthase (EC 2.4.1.182), encoded by EcolC_3478.
- ATP + Lipid A Disaccharide -> 2,3,2'3'-Tetrakis(beta-hydroxymyristoyl)-D-glucosaminyl-1,6-beta-D-glucosamine 1,4'-bisphosphate + ADP + H+ in the cytosol. Tetraacyldisaccharide 4'kinase (EC 2.7.1.130), encoded by EcolC_2681.
- H2O + UDP-2,3-bis(3-hydroxytetradecanoyl)glucosamine -> 2,3-Bis(3-hydroxytetradecanoyl)-beta-D-glucosaminyl 1-phosphate + 2 H+ + UMP in the cytosol. UDP-sugar hydrolase (EC 3.6.1.54), encoded by EcolC_3098.
- Myristoyl-ACP (n-C14:0ACP) + KDO(2)-lipid IV(A) with laurate -> KDO(2)-lipid (A) + acyl carrier protein in the cytosol. Endotoxin Synthesis (myristoyl transferase) (EC 2.3.1.243), encoded by EcolC_1777.
- KDO(2)-lipid (A) + ADP-L-glycero-D-manno-heptose -> ADP + heptosyl-kdo2-lipidA + H+ in the cytosol. heptosyltransferase I (LPS core synthesis) (EC 2.4), encoded by EcolC_0088.
- heptosyl-kdo2-lipidA + ADP-L-glycero-D-manno-heptose -> ADP + H+ + heptosyl-heptosyl-kdo2-lipidA in the cytosol. heptosyltransferase II (LPS core synthesis) (EC 2), encoded by EcolC_0089.
- ATP + heptosyl-heptosyl-kdo2-lipidA -> ADP + phospho-heptosyl-heptosyl-kdo2-lipidA + H+ in the cytosol. LPS heptose kinase I (LPS core synthesis), encoded by EcolC_0081.
- ADP-L-glycero-D-manno-heptose + phospho-heptosyl-heptosyl-kdo2-lipidA -> heptosyl-phospho-heptosyl-heptosyl-kdo2-lipidA + ADP + H+ in the cytosol. heptosyltransferase III (LPS core synthesis), encoded by EcolC_0079.
- ATP [cytosol] + KDO(2)-lipid (A) [cytosol] + H2O [cytosol] -> Phosphate [cytosol] + ADP [cytosol] + H+ [cytosol] + KDO(2)-lipid (A) [periplasm]. lipid A transport via ABC system (periplasm), encoded by EcolC_2682.
- ATP [cytosol] + H2O [cytosol] + KDO(2)-lipid (A) [periplasm] -> Phosphate [cytosol] + ADP [cytosol] + KDO(2)-lipid (A) [extracellular space] + H+ [cytosol]. lipid A transport via ABC system (periplasm to extracellular), encoded by EcolC_0500 and EcolC_0499 and EcolC_0501 and EcolC_3751 and EcolC_3750.
- H+ + Hexadecanoate (n-C16:0) + KDO(2)-lipid (A) -> hepta-acylated KDO(2)-lipid (A) + H2O in the extracellular space. Lipid A:hexadecanoate transferase (n-C16:0) (extracellular membrane), encoded by EcolC_3022.
- phosphatidylethanolamine (dihexadec-9enoyl, n-C16:1) + KDO(2)-lipid (A) -> 1,2-Diacyl-sn-glycerol (dihexadec-9-enoyl, n-C16:1) + phosphoethanolamine KDO(2)-lipid (A) in the periplasm. phosphoethanolamine transferase (c-C16:1), encoded by EcolC_0170.
- ATP [cytosol] + H2O [cytosol] + phosphoethanolamine KDO(2)-lipid (A) [periplasm] -> Phosphate [cytosol] + ADP [cytosol] + phosphoethanolamine KDO(2)-lipid (A) [extracellular space] + H+ [cytosol]. phosphoethanolamine lipid A transport via ABC system (periplasm to extracellular), encoded by EcolC_0500 and EcolC_0499 and EcolC_0501 and EcolC_3751 and EcolC_3750.
- phosphatidylethanolamine (dioctadec-11-enoyl, n-C18:1) + KDO(2)-lipid (A) -> 1,2-Diacyl-sn-glycerol (dioctadec-11-enoyl, n-C18:1) + phosphoethanolamine KDO(2)-lipid (A) in the periplasm. phosphoethanolamine transferase (c-C16:1), encoded by EcolC_0170.
- cis-hexadec-9-enoyl-[acyl-carrier protein] (n-C16:1) + KDO(2)-lipid IV(A) -> acyl carrier protein + KDO(2)-lipid IV(A) with palmitoleoyl in the cytosol. Endotoxin Synthesis (palmitoleoyl ACP), encoded by EcolC_1291.
- Myristoyl-ACP (n-C14:0ACP) + KDO(2)-lipid IV(A) with palmitoleoyl -> cold adapted KDO(2)-lipid (A) + acyl carrier protein in the cytosol. Endotoxin Synthesis (myristoyl transferase), encoded by EcolC_1777.
- ATP [cytosol] + cold adapted KDO(2)-lipid (A) [cytosol] + H2O [cytosol] -> Phosphate [cytosol] + ADP [cytosol] + cold adapted KDO(2)-lipid (A) [periplasm] + H+ [cytosol]. lipid (cold) A transport via ABC system (periplasm), encoded by EcolC_2682.
- ATP [cytosol] + H2O [cytosol] + cold adapted KDO(2)-lipid (A) [periplasm] -> Phosphate [cytosol] + ADP [cytosol] + H+ [cytosol] + cold adapted KDO(2)-lipid (A) [extracellular space]. cold lipid A transport via ABC system (periplasm to extracellular), encoded by EcolC_0500 and EcolC_0499 and EcolC_0501 and EcolC_3751 and EcolC_3750.
- ATP [cytosol] + H2O [cytosol] + (O16 antigen)x4 core oligosaccharide lipid A [periplasm] -> (O16 antigen)x4 core oligosaccharide lipid A [extracellular space] + Phosphate [cytosol] + ADP [cytosol] + H+ [cytosol]. O16 antigen (x4) core oligosaccharide lipid A transport via ABC system (periplasm to extracellular), encoded by EcolC_0500 and EcolC_0499 and EcolC_0501 and EcolC_3751 and EcolC_3750.
- rhamanosyl-N-acetylglucosamyl-undecaprenyl diphosphate + Acetyl-CoA -> CoA + O-acetyl-rhamanosyl-N-acetylglucosamyl-undecaprenyl diphosphate in the cytosol. rhamanosyl-N-acetylglucosamyl-undecaprenyl diphosphate O-acetyltransferase (LPS O16 antigen biosynthesis), encoded by wbbJ.
- galactofuranosyl-glucosyl-O-acetyl-rhamanosyl-N-acetylglucosamyl-undecaprenyl diphosphate + UDPglucose -> H+ + O16 antigen undecaprenyl diphosphate + UDP in the cytosol. glucosyltransferase II (LPS O16 antigen biosynthesis), no gene assigned.
- Sedoheptulose 7-phosphate -> D-Glycero-D-manno-heptose 7-phosphate in the cytosol. sedoheptulose 7-phosphate isomerase (EC 5.3.1.28), encoded by EcolC_3398.
- ATP + D-Glycero-D-manno-heptose 7-phosphate -> ADP + D-Glycero-D-manno-heptose 1,7-bisphosphate + H+ in the cytosol. D-glycero-D-manno-heptose 7-phosphate kinase, encoded by EcolC_0647.
- D-Glycero-D-manno-heptose 1,7-bisphosphate + H2O -> Phosphate + D-Glycero-D-manno-heptose 1-phosphate in the cytosol. D-glycero-D-manno-heptose 1,7-bisphosphate phosphatase, encoded by EcolC_3459.
- ATP + D-Glycero-D-manno-heptose 1-phosphate + H+ -> Diphosphate + ADP-D-glycero-D-manno-heptose in the cytosol. D-glycero-D-manno-hepose 1-phosphate adenyltransferase (EC 2.7.7.70), encoded by EcolC_0647.
- ADP-D-glycero-D-manno-heptose -> ADP-L-glycero-D-manno-heptose in the cytosol. ADP-D-glycero-D-manno-heptose epimerase (EC 5.1.3.20), encoded by EcolC_0090.
- UDP-D-glucuronate + NAD+ -> CO2 + NADH + UDP-4-keto-pyranose in the cytosol. UDP-glucuronate C-4'' decarboxylase (EC 1.1.1.305), encoded by EcolC_1394.
- L-Glutamate + UDP-4-keto-pyranose <-> 2-Oxoglutarate + uridine 5''-diphospho-{beta}-4-deoxy-4-amino-L-arabinose in the cytosol. UDP-4''-ketopentose:UDP-4-amino-4-deoxy-L-arabinose aminotransferase (EC 2.6.1.87), encoded by EcolC_1396.
- 10-Formyltetrahydrofolate + uridine 5''-diphospho-{beta}-4-deoxy-4-amino-L-arabinose -> uridine 5''-diphospho-{beta}-4-deoxy-4-formamido-L-arabinose + H+ + 5,6,7,8-Tetrahydrofolate in the cytosol. UDP-L-Ara4N formyltransferase (EC 2.1.2.13), encoded by EcolC_1394.

Genes: EcolC_0500, EcolC_0499, EcolC_0501, EcolC_3751, EcolC_3750, EcolC_0090, EcolC_1473, EcolC_2682, EcolC_4209, EcolC_4218, EcolC_4211, EcolC_2546, EcolC_1777, EcolC_1291, EcolC_0080, EcolC_0647, EcolC_3459, EcolC_0081, EcolC_0088, EcolC_0089, EcolC_0079, EcolC_2678, EcolC_0502, EcolC_2411, EcolC_1392, EcolC_3022, EcolC_3478, EcolC_0078, wbbJ, EcolC_0170, EcolC_3398, EcolC_2681, EcolC_3481, EcolC_2507, EcolC_3479, EcolC_1394, EcolC_1396, EcolC_3561, EcolC_1391, EcolC_1390, EcolC_1393, EcolC_1395, EcolC_3098